Pathway: Metabolic pathways - Caulobacter sp. NIBR1757 (part 5 of 6)
KEGG pathway caub01100
Organism: Caulobacter sp. NIBR1757 (Prokaryotes > Bacteria > Alphaproteobacteria > Caulobacter)
Genes are placed on KEGG's reference pathway by orthology. The organism may not use every step.
Only part of this genome's gene assignments is listed here.

Further reactions
- D-glycero-alpha-D-manno-Heptose 1,7-bisphosphate <=> D-glycero-alpha-D-manno-Heptose 1-phosphate. D-glycero-alpha-D-manno-Heptose 1,7-bisphosphate + H2O <=> D-glycero-alpha-D-manno-Heptose 1-phosphate + Orthophosphate (R09771, EC 3.1.3.83). Catalysed by D-glycero-D-manno-heptose 1,7-bisphosphate phosphatase: gmhB.
- UDP-N-acetyl-D-galactosamine <=> UDP-N-acetyl-D-galactosaminuronic acid. UDP-N-acetyl-D-galactosamine + 2 NAD+ + H2O <=> UDP-N-acetyl-D-galactosaminuronic acid + 2 NADH + 2 H+ (R06894, EC 1.1.1.-). Catalysed by UDP-N-acetyl-D-glucosamine/UDP-N-acetyl-D-galactosamine dehydrogenase: wbpA.
- delta-Carotene <=> alpha-Carotene (R06962, EC 5.5.1.19). Catalysed by lycopene beta-cyclase: crtY.
- N-Acetylmuramate <=> N-Acetylmuramic acid alpha-1-phosphate. N-Acetylmuramate + ATP <=> N-Acetylmuramic acid alpha-1-phosphate + ADP (R11024, EC 2.7.1.221). Catalysed by N-acetylmuramate 1-kinase: amgK (AMEJIAPC_00040).
- Prephenate <=> Phenylpyruvate. Prephenate <=> Phenylpyruvate + H2O + CO2 (R01373, EC 4.2.1.51). Catalysed by prephenate dehydratase: pheA (AMEJIAPC_03392).
- Phenylpyruvate <=> L-Phenylalanine. L-Phenylalanine + 2-Oxoglutarate <=> Phenylpyruvate + L-Glutamate (R00694, EC 2.6.1.9). Catalysed by histidinol-phosphate aminotransferase: hisC_2.
- Prephenate <=> 3-(4-Hydroxyphenyl)pyruvate. Prephenate + NAD+ <=> 3-(4-Hydroxyphenyl)pyruvate + CO2 + NADH + H+ (R01728, EC 1.3.1.12). Catalysed by cyclohexadieny/prephenate dehydrogenase: tyrC (AMEJIAPC_01887).
- L-Arogenate <=> L-Tyrosine. L-Arogenate + NAD+ <=> L-Tyrosine + CO2 + NADH + H+ (R00732, EC 1.3.1.43). Catalysed by cyclohexadieny/prephenate dehydrogenase: tyrC.
- Benzyl alcohol <=> Benzaldehyde. Benzyl alcohol + NAD+ <=> Benzaldehyde + NADH + H+ (R01763, EC 1.1.1.90). Catalysed by aryl-alcohol dehydrogenase: xylB.
- L-Arogenate <=> L-Phenylalanine. L-Arogenate <=> L-Phenylalanine + H2O + CO2 (R00691, EC 4.2.1.51). Catalysed by prephenate dehydratase: pheA.
- L-Ornithine <=> Putrescine. L-Ornithine <=> Putrescine + CO2 (R00670, EC 4.1.1.17). Catalysed by ornithine decarboxylase: ldc (AMEJIAPC_04013).
- D-Glucose 1-phosphate <=> D-Glucose 6-phosphate (R08639, EC 5.4.2.2). Catalysed by phosphomannomutase / phosphoglucomutase: algC.
- UDP-N-acetyl-alpha-D-glucosamine <=> UDP-N-acetyl-D-mannosamine (R00420, EC 5.1.3.14). Catalysed by UDP-N-acetylglucosamine 2-epimerase (non-hydrolysing): mnaA (AMEJIAPC_03321).
- Hexadecanoic acid <=> Palmitoyl-CoA. ATP + Hexadecanoic acid + CoA <=> AMP + Palmitoyl-CoA + Diphosphate (R01280, EC 6.2.1.3). Catalysed by long-chain-fatty-acid---CoA ligase: lcfB_1 (AMEJIAPC_00523), lcfB_3 (AMEJIAPC_01244).
- Ubiquinone + NADH + H+ => Ubiquinol + NAD+. Ubiquinone + NADH + H+ + 4 H+ <=> Ubiquinol + NAD+ + 4 H+ (R11945, EC 7.1.1.2). Catalysed by NADH-quinone oxidoreductase subunit A: ndhC (AMEJIAPC_01629); NADH-quinone oxidoreductase subunit B: nuoB (AMEJIAPC_01630); NADH-quinone oxidoreductase subunit C: nqo5 (AMEJIAPC_01631); NADH-quinone oxidoreductase subunit D: nuoD (AMEJIAPC_01632); NADH-quinone oxidoreductase subunit E: nqo2 (AMEJIAPC_01637); NADH-quinone oxidoreductase subunit F: nqo1 (AMEJIAPC_01639); NADH-quinone oxidoreductase subunit G: nqo3 (AMEJIAPC_01646); NADH-quinone oxidoreductase subunit H: nuoH (AMEJIAPC_01647); NADH-quinone oxidoreductase subunit I: nuoI (AMEJIAPC_01649); NADH-quinone oxidoreductase subunit J: nuoJ (AMEJIAPC_01650); NADH-quinone oxidoreductase subunit K: nuoK (AMEJIAPC_01651); NADH-quinone oxidoreductase subunit L: nuoL (AMEJIAPC_01652); NADH-quinone oxidoreductase subunit M: nuoM (AMEJIAPC_01653); NADH-quinone oxidoreductase subunit N: nuoN (AMEJIAPC_01654).
- D-Ribose 5-phosphate <=> 5-Phospho-alpha-D-ribose 1-diphosphate. ATP + D-Ribose 5-phosphate <=> AMP + 5-Phospho-alpha-D-ribose 1-diphosphate (R01049, EC 2.7.6.1). Catalysed by ribose-phosphate pyrophosphokinase: prs (AMEJIAPC_01188).
- 2-Oxoadipate <=> Glutaryl-CoA. 2-Oxoadipate + CoA + NAD+ <=> Glutaryl-CoA + CO2 + NADH + H+ (R01933, EC 1.2.1.-). Catalysed by dihydrolipoyl dehydrogenase: lpd3_1, lpd3_2; 2-oxoglutarate dehydrogenase E2 component (dihydrolipoamide succinyltransferase): sucB.
- Malonyl-[acyl-carrier protein] + Hexadecanoyl-[acp] <=> 3-Oxostearoyl-[acp]. Hexadecanoyl-[acp] + Malonyl-[acyl-carrier protein] <=> 3-Oxostearoyl-[acp] + Acyl-carrier protein + CO2 (R07762, EC 2.3.1.179). Catalysed by 3-oxoacyl-[acyl-carrier-protein] synthase II: fabF_1, fabB_2.
- 3-Oxostearoyl-[acp] <=> (3R)-3-Hydroxyoctadecanoyl-[acyl-carrier protein]. 3-Oxostearoyl-[acp] + NADPH + H+ <=> (3R)-3-Hydroxyoctadecanoyl-[acyl-carrier protein] + NADP+ (R07763, EC 1.1.1.100). Catalysed by 3-oxoacyl-[acyl-carrier protein] reductase: bacC_2, bacC_3, fabG_3, bacG, fabG1, fabG_4.
- (3R)-3-Hydroxyoctadecanoyl-[acyl-carrier protein] <=> (2E)-Octadecenoyl-[acp]. (3R)-3-Hydroxyoctadecanoyl-[acyl-carrier protein] <=> (2E)-Octadecenoyl-[acp] + H2O (R07764, EC 2.3.1.-, 4.2.1.-). Catalysed by 3-hydroxyacyl-[acyl-carrier-protein] dehydratase: fabZ.
- (2E)-Octadecenoyl-[acp] <=> Octadecanoyl-[acyl-carrier protein]. (2E)-Octadecenoyl-[acp] + NADH + H+ <=> Octadecanoyl-[acyl-carrier protein] + NAD+ (R07765, EC 1.3.1.9). Catalysed by enoyl-[acyl-carrier protein] reductase I: fabI.
- Retinol <=> Retinal. Retinol + NAD+ <=> Retinal + NADH + H+ (R02124, EC 1.1.1.1). Catalysed by alcohol dehydrogenase, propanol-preferring: adhA (AMEJIAPC_02262).
- CoA <=> Acyl-carrier protein. CoA + Apo-[acyl-carrier protein] <=> Adenosine 3',5'-bisphosphate + Acyl-carrier protein (R01625, EC 2.7.8.7). Catalysed by holo-[acyl-carrier protein] synthase: acpS (AMEJIAPC_02554).
- Pantetheine 4'-phosphate <=> Dephospho-CoA. Dephospho-CoA + H2O <=> Pantetheine 4'-phosphate + AMP (R03036, EC 3.6.1.9). Catalysed by nucleoside triphosphate diphosphatase: mazG (AMEJIAPC_02288).
- Acetoacetyl-CoA <=> Acetoacetate. Succinyl-CoA + Acetoacetate <=> Succinate + Acetoacetyl-CoA (R00410, EC 2.8.3.5). Catalysed by 3-oxoacid CoA-transferase subunit A: scoA (AMEJIAPC_03982); 3-oxoacid CoA-transferase subunit B: scoB (AMEJIAPC_03983).
- Acetoacetyl-CoA <=> Acetoacetate. ATP + Acetoacetate + CoA <=> AMP + Diphosphate + Acetoacetyl-CoA (R01357, EC 6.2.1.16). Catalysed by acetoacetyl-CoA synthetase: acsA_2 (AMEJIAPC_00176).
- Acetoacetyl-CoA <=> (S)-3-Hydroxybutanoyl-CoA. (S)-3-Hydroxybutanoyl-CoA + NADP+ <=> Acetoacetyl-CoA + NADPH + H+ (R01976, EC 1.1.1.157). Catalysed by 3-hydroxybutyryl-CoA dehydrogenase: hbd, mmgB.
- Methylmalonate <=> (R)-Methylmalonyl-CoA. Methylmalonate + CoA + ATP <=> (R)-Methylmalonyl-CoA + AMP + Diphosphate (R03383, EC 6.2.1.-). Catalysed by malonyl-CoA/methylmalonyl-CoA synthetase: lcfB_5 (AMEJIAPC_02431).
- Propanoyl-CoA <=> 2-Methylacetoacetyl-CoA. Propanoyl-CoA + Acetyl-CoA <=> CoA + 2-Methylacetoacetyl-CoA (R00927, EC 2.3.1.16). Catalysed by acetyl-CoA acyltransferase: fadA_1, fadA5, fadA_2, fadA_3.
- L-Glutamate <=> L-Glutamine. L-Glutamine + H2O <=> L-Glutamate + Ammonia (R00256, EC 3.5.1.2, 6.3.5.5). Catalysed by carbamoyl-phosphate synthase large subunit: carB; carbamoyl-phosphate synthase small subunit: carA; phosphoribosylformylglycinamidine synthase subunit PurQ / glutaminase: purQ.
- L-Glutamate <=> D-Glutamate (R00260, EC 5.1.1.3). Catalysed by glutamate racemase: murI (AMEJIAPC_01398).
- 2-Oxoglutarate <=> L-Glutamate. 2 L-Glutamate + NADP+ <=> L-Glutamine + 2-Oxoglutarate + NADPH + H+ (R00114, EC 1.4.1.13). Catalysed by glutamate synthase (NADPH) large chain: gltB; glutamate synthase (NADPH) small chain: gltD.
- L-Glutamate <=> (S)-1-Pyrroline-5-carboxylate. (S)-1-Pyrroline-5-carboxylate + NAD+ + 2 H2O <=> L-Glutamate + NADH + H+ (R00707, EC 1.2.1.88). Catalysed by RHH-type transcriptional regulator, proline utilization regulon repressor / proline dehydrogenase / delta 1-pyrroline-5-carboxylate dehydrogenase: putA.
- 2-Oxoglutarate <=> L-Glutamate. L-Glutamate + NAD+ + H2O <=> 2-Oxoglutarate + Ammonia + NADH + H+ (R00243, EC 1.4.1.2). Catalysed by glutamate dehydrogenase: gdh (AMEJIAPC_03944).
- L-erythro-4-Hydroxyglutamate <=> L-1-Pyrroline-3-hydroxy-5-carboxylate. L-1-Pyrroline-3-hydroxy-5-carboxylate + NAD+ + 2 H2O <=> L-erythro-4-Hydroxyglutamate + NADH + H+ (R04444, EC 1.2.1.88). Catalysed by RHH-type transcriptional regulator, proline utilization regulon repressor / proline dehydrogenase / delta 1-pyrroline-5-carboxylate dehydrogenase: putA.
- L-erythro-4-Hydroxyglutamate <=> L-1-Pyrroline-3-hydroxy-5-carboxylate. L-1-Pyrroline-3-hydroxy-5-carboxylate + NADP+ + 2 H2O <=> L-erythro-4-Hydroxyglutamate + NADPH + H+ (R04445, EC 1.2.1.88). Catalysed by RHH-type transcriptional regulator, proline utilization regulon repressor / proline dehydrogenase / delta 1-pyrroline-5-carboxylate dehydrogenase: putA.
- L-erythro-4-Hydroxyglutamate <=> L-4-Hydroxyglutamate semialdehyde. L-erythro-4-Hydroxyglutamate + NADH + H+ <=> L-4-Hydroxyglutamate semialdehyde + NAD+ + H2O (R05051, EC 1.2.1.88). Catalysed by RHH-type transcriptional regulator, proline utilization regulon repressor / proline dehydrogenase / delta 1-pyrroline-5-carboxylate dehydrogenase: putA.
- (4R)-4-Hydroxy-2-oxoglutarate <=> L-erythro-4-Hydroxyglutamate. D-Aspartate + (4R)-4-Hydroxy-2-oxoglutarate <=> Oxaloacetate + L-erythro-4-Hydroxyglutamate (R05053, EC 2.6.1.21). Catalysed by D-alanine transaminase: dat_1 (AMEJIAPC_02300).
- Pyridoxine <=> Pyridoxine phosphate. ATP + Pyridoxine <=> ADP + Pyridoxine phosphate (R01909, EC 2.7.1.35). Catalysed by pyridoxine kinase: pdxK (AMEJIAPC_01362).
- Glycine <=> L-Threonine. L-Threonine <=> Glycine + Acetaldehyde (R00751, EC 4.1.2.48). Catalysed by threonine aldolase: ltaE (AMEJIAPC_00929).
- L-Aspartate <=> D-Aspartate (R00491, EC 5.1.1.13). Catalysed by aspartate racemase: racX (AMEJIAPC_01946).
- Pyruvate <=> (S)-Lactate. (S)-Lactate + 2 Ferricytochrome c <=> Pyruvate + 2 Ferrocytochrome c + 2 H+ (R00196, EC 1.1.2.3). Catalysed by L-lactate dehydrogenase (cytochrome): lldD (AMEJIAPC_03283).
- Acetate <=> Acetyl adenylate. ATP + Acetate <=> Diphosphate + Acetyl adenylate (R00316, EC 6.2.1.1). Catalysed by acetyl-CoA synthetase: acsA_1.
- Acetyl adenylate <=> Acetyl-CoA. Acetyl adenylate + CoA <=> AMP + Acetyl-CoA (R00236, EC 6.2.1.1). Catalysed by acetyl-CoA synthetase: acsA_1.
- Acetaldehyde <=> Acetate. Acetaldehyde + NAD+ + H2O <=> Acetate + NADH + H+ (R00710, EC 1.2.1.3). Catalysed by aldehyde dehydrogenase (NAD+): ald_2; alcohol / (R,R)-butanediol / aldehyde dehydrogenase: adh_2 (AMEJIAPC_01217).
- Acetaldehyde <=> Acetate. Acetaldehyde + NADP+ + H2O <=> Acetate + NADPH + H+ (R00711, EC 1.2.1.-). Catalysed by aldehyde dehydrogenase: adh_1 (AMEJIAPC_01007).
- Pyruvate <=> L-Cysteine. L-Cysteine + H2O <=> Hydrogen sulfide + Pyruvate + Ammonia (R00782, EC 4.4.1.1, 4.4.1.13). Catalysed by cystathionine gamma-lyase: metC_2; cysteine-S-conjugate beta-lyase: metC_1.
- L-Cystine <=> Thiocysteine. L-Cystine + H2O <=> Pyruvate + Ammonia + Thiocysteine (R02408, EC 4.4.1.1, 4.4.1.13). Catalysed by cystathionine gamma-lyase: metC_2; cysteine-S-conjugate beta-lyase: metC_1.
- L-Cysteate <=> Pyruvate. L-Cysteate + H2O <=> Pyruvate + HSO3- + Ammonia (R07634, EC 4.4.1.25). Catalysed by L-cysteate sulfo-lyase: cuyA (AMEJIAPC_01947).
- Pyruvate <=> D-Alanine. D-Alanine + 2-Oxoglutarate <=> Pyruvate + D-Glutamate (R01148, EC 2.6.1.21). Catalysed by D-alanine transaminase: dat_1.
- D-Alanine <=> D-Alanyl-D-alanine. ATP + 2 D-Alanine <=> ADP + Orthophosphate + D-Alanyl-D-alanine (R01150, EC 6.3.2.4). Catalysed by D-alanine-D-alanine ligase: ddlB (AMEJIAPC_02907).
- Pyruvate <=> D-Alanine. D-Amino acid + Pyruvate <=> 2-Oxo acid + D-Alanine (R01344, EC 2.6.1.21). Catalysed by D-alanine transaminase: dat_1.
- Pyruvate <=> Mercaptopyruvate. Mercaptopyruvate + Thioredoxin <=> Hydrogen sulfide + Pyruvate + Thioredoxin disulfide (R03105, EC 2.8.1.2). Catalysed by thiosulfate/3-mercaptopyruvate sulfurtransferase: sseA (AMEJIAPC_01782).
- L-Cysteine + [Enzyme]-cysteine <=> [Enzyme]-S-sulfanylcysteine. [Enzyme]-cysteine + L-Cysteine <=> [Enzyme]-S-sulfanylcysteine + L-Alanine (R07460, EC 2.8.1.7). Catalysed by cysteine desulfurase: nifS (AMEJIAPC_02476).
- Phosphoenolpyruvate <=> Pyruvate. Nucleoside triphosphate + Pyruvate <=> NDP + Phosphoenolpyruvate (R02320, EC 2.7.1.40). Catalysed by pyruvate kinase: ttuE.
- Oxaloacetate <=> L-Aspartate. L-Aspartate + H2O + Oxygen <=> Oxaloacetate + Ammonia + Hydrogen peroxide (R00357, EC 1.4.3.16). Catalysed by L-aspartate oxidase: nadB.
- 2-Oxoglutarate <=> Succinyl-CoA. 2-Oxoglutarate + CoA + NAD+ <=> Succinyl-CoA + CO2 + NADH + H+ (R08549, EC 1.2.1.105). Catalysed by 2-oxoglutarate dehydrogenase E1 component: sucA; dihydrolipoyl dehydrogenase: lpd3_1, lpd3_2; 2-oxoglutarate dehydrogenase E2 component (dihydrolipoamide succinyltransferase): sucB.
- D-Glutamate <=> D-Glutamine. D-Glutamine + H2O <=> D-Glutamate + Ammonia (R01579, EC 3.5.1.2). Catalysed by phosphoribosylformylglycinamidine synthase subunit PurQ / glutaminase: purQ.
- 2-Methylpropanoyl-CoA <=> 2-Methylprop-2-enoyl-CoA. 2-Methylpropanoyl-CoA + Acceptor <=> 2-Methylprop-2-enoyl-CoA + Reduced acceptor (R02661, EC 1.3.8.7). Catalysed by acyl-CoA dehydrogenase: mmgC_2.
- (S)-3-Hydroxyisobutyrate <=> (S)-Methylmalonate semialdehyde. (S)-3-Hydroxyisobutyrate + NAD+ <=> (S)-Methylmalonate semialdehyde + NADH + H+ (R05066, EC 1.1.1.31). Catalysed by 3-hydroxyisobutyrate dehydrogenase: mmsB (AMEJIAPC_01815).
- (S)-Methylmalonate semialdehyde <=> Propanoyl-CoA. (S)-Methylmalonate semialdehyde + CoA + NAD+ <=> Propanoyl-CoA + CO2 + NADH + H+ (R00935, EC 1.2.1.27). Catalysed by malonate-semialdehyde dehydrogenase (acetylating) / methylmalonate-semialdehyde dehydrogenase: bauC.
- (S)-Methylmalonate semialdehyde <=> Methylmalonate. (S)-Methylmalonate semialdehyde + NAD+ + H2O <=> Methylmalonate + NADH + H+ (R03869, EC 1.2.1.3). Catalysed by aldehyde dehydrogenase (NAD+): ald_2.
- D-Phenylalanine <=> Phenylpyruvate. D-Phenylalanine + 2-Oxoglutarate <=> Phenylpyruvate + D-Glutamate (R01582, EC 2.6.1.21). Catalysed by D-alanine transaminase: dat_1.
- 2-Phenylacetamide <=> Phenylacetic acid. 2-Phenylacetamide + H2O <=> Phenylacetic acid + Ammonia (R02540, EC 3.5.1.4). Catalysed by amidase: gatA_1 (AMEJIAPC_01598), amiC_1 (AMEJIAPC_01973), gatA_3 (AMEJIAPC_02284).
- L-Phenylalanine <=> 2-Phenylacetamide. L-Phenylalanine + Oxygen <=> 2-Phenylacetamide + CO2 (R00698, EC 1.11.1.21). Catalysed by catalase-peroxidase: katG (AMEJIAPC_03010).
- L-Phenylalanine <=> L-Tyrosine. Tetrahydrobiopterin + L-Phenylalanine + Oxygen <=> Dihydrobiopterin + L-Tyrosine + H2O (R01795, EC 1.14.16.1). Catalysed by phenylalanine-4-hydroxylase: phhA (AMEJIAPC_02868).
- 4-Coumaryl alcohol <=> p-Hydroxyphenyl lignin (R04007, EC 1.11.1.21). Catalysed by catalase-peroxidase: katG.
- Coniferyl alcohol <=> Guaiacyl lignin (R02596, EC 1.11.1.21). Catalysed by catalase-peroxidase: katG.
- Sinapyl alcohol <=> Syringyl lignin (R03919, EC 1.11.1.21). Catalysed by catalase-peroxidase: katG.
- Itaconate <=> Itaconyl-CoA. ATP + Itaconate + CoA <=> ADP + Orthophosphate + Itaconyl-CoA (R02404, EC 6.2.1.5). Catalysed by succinyl-CoA synthetase alpha subunit: sucD; succinyl-CoA synthetase beta subunit: sucC.
- 2-Deoxy-5-keto-D-gluconic acid 6-phosphate <=> 2-Deoxy-5-keto-D-gluconic acid. 2-Deoxy-5-keto-D-gluconic acid + ATP <=> 2-Deoxy-5-keto-D-gluconic acid 6-phosphate + ADP (R05661, EC 2.7.1.92). Catalysed by 5-dehydro-2-deoxygluconokinase: iolC_2 (AMEJIAPC_03004).
- GTP <=> GMP. GTP + H2O <=> GMP + Diphosphate (R00426, EC 3.6.1.9). Catalysed by nucleoside triphosphate diphosphatase: mazG.
- GTP <=> Guanosine 3'-diphosphate 5'-triphosphate. ATP + GTP <=> AMP + Guanosine 3'-diphosphate 5'-triphosphate (R00429, EC 2.7.6.5). Catalysed by GTP diphosphokinase / guanosine-3',5'-bis(diphosphate) 3'-diphosphatase: rsh (AMEJIAPC_02564).
- Guanosine 3'-diphosphate 5'-triphosphate <=> Guanosine 3',5'-bis(diphosphate). Guanosine 3'-diphosphate 5'-triphosphate + H2O <=> Guanosine 3',5'-bis(diphosphate) + Orthophosphate (R03409, EC 3.6.1.11, 3.6.1.40). Catalysed by exopolyphosphatase / guanosine-5'-triphosphate,3'-diphosphate pyrophosphatase: gppA (AMEJIAPC_02116), ppx2 (AMEJIAPC_02866).
- Guanosine 3',5'-bis(diphosphate) <=> GDP. Guanosine 3',5'-bis(diphosphate) + H2O <=> GDP + Diphosphate (R00336, EC 3.1.7.2). Catalysed by GTP diphosphokinase / guanosine-3',5'-bis(diphosphate) 3'-diphosphatase: rsh.
- GDP <=> GTP. GTP + Pyruvate <=> GDP + Phosphoenolpyruvate (R00430, EC 2.7.1.40). Catalysed by pyruvate kinase: ttuE.
- Guanine <=> GMP. GMP + Diphosphate <=> Guanine + 5-Phospho-alpha-D-ribose 1-diphosphate (R01229, EC 2.4.2.8). Catalysed by hypoxanthine phosphoribosyltransferase: hpt (AMEJIAPC_01898).
- Xanthine <=> Xanthosine 5'-phosphate. Xanthosine 5'-phosphate + Diphosphate <=> Xanthine + 5-Phospho-alpha-D-ribose 1-diphosphate (R02142, EC 2.4.2.8). Catalysed by hypoxanthine phosphoribosyltransferase: hpt.
- Xanthosine 5'-phosphate <=> Xanthosine. Xanthosine 5'-phosphate + H2O <=> Xanthosine + Orthophosphate (R02719, EC 3.1.3.5). Catalysed by 5'/3'-nucleotidase: surE.
- Deoxyguanosine <=> dGMP. dGMP + H2O <=> Deoxyguanosine + Orthophosphate (R01968, EC 3.1.3.5). Catalysed by 5'/3'-nucleotidase: surE.
- Dihydrofolate <=> Folate. Dihydrofolate + NAD+ <=> Folate + NADH + H+ (R02235, EC 1.5.1.3). Catalysed by dihydrofolate reductase: folA.
- Folate <=> Tetrahydrofolate. Tetrahydrofolate + 2 NAD+ <=> Folate + 2 NADH + 2 H+ (R00937, EC 1.5.1.3). Catalysed by dihydrofolate reductase: folA.
- Tetrahydrofolate <=> 10-Formyltetrahydrofolate. 10-Formyltetrahydrofolate + H2O <=> Formate + Tetrahydrofolate (R00944, EC 3.5.1.10). Catalysed by formyltetrahydrofolate deformylase: purU (AMEJIAPC_04145).
- Tetrahydrofolate <=> 10-Formyltetrahydrofolate. L-Methionyl-tRNA + 10-Formyltetrahydrofolate <=> Tetrahydrofolate + N-Formylmethionyl-tRNA (R03940, EC 2.1.2.9). Catalysed by methionyl-tRNA formyltransferase: fmt (AMEJIAPC_01012).
- Tetrahydrofolate <=> 5,10-Methenyltetrahydrofolate. 5'-Phosphoribosylglycinamide + 5,10-Methenyltetrahydrofolate + H2O <=> 5'-Phosphoribosyl-N-formylglycinamide + Tetrahydrofolate (R04326, EC 2.1.2.2). Catalysed by phosphoribosylglycinamide formyltransferase 1: purN.
- Folate <=> Tetrahydrofolate. Tetrahydrofolate + 2 NADP+ <=> Folate + 2 NADPH + 2 H+ (R00940, EC 1.5.1.3). Catalysed by dihydrofolate reductase: folA.
- Dihydrofolate <=> Folate. Dihydrofolate + NADP+ <=> Folate + NADPH + H+ (R02236, EC 1.5.1.3). Catalysed by dihydrofolate reductase: folA.
- Thiosulfate <=> Sulfite. Thiosulfate + Cyanide ion <=> Sulfite + Thiocyanate (R01931, EC 2.8.1.1). Catalysed by thiosulfate/3-mercaptopyruvate sulfurtransferase: sseA.
- AMP <=> Adenine. AMP + H2O <=> Adenine + D-Ribose 5-phosphate (R00182, EC 3.2.2.4). Catalysed by AMP nucleosidase: amn (AMEJIAPC_00736).
- Adenosine <=> Adenine. Adenosine + Orthophosphate <=> Adenine + alpha-D-Ribose 1-phosphate (R01561, EC 2.4.2.1). Catalysed by purine-nucleoside/S-methyl-5'-thioadenosine phosphorylase / adenosine deaminase: yfiH.
- ATP <=> AMP. ATP + H2O <=> AMP + Diphosphate (R00087, EC 3.6.1.9). Catalysed by nucleoside triphosphate diphosphatase: mazG.
- 3',5'-Cyclic AMP <=> AMP. 3',5'-Cyclic AMP + H2O <=> AMP (R00191, EC 3.1.4.53). Catalysed by 3',5'-cyclic-AMP phosphodiesterase: cpdA_2 (AMEJIAPC_03677).
- dATP <=> dADP. dATP + Pyruvate <=> dADP + Phosphoenolpyruvate (R01138, EC 2.7.1.40). Catalysed by pyruvate kinase: ttuE.
- dADP <=> dAMP. ATP + dAMP <=> ADP + dADP (R01547, EC 2.7.4.3). Catalysed by adenylate kinase: adk.
- dAMP <=> Deoxyadenosine. dAMP + H2O <=> Deoxyadenosine + Orthophosphate (R02088, EC 3.1.3.5). Catalysed by 5'/3'-nucleotidase: surE.
- IMP <=> Hypoxanthine. IMP + Diphosphate <=> Hypoxanthine + 5-Phospho-alpha-D-ribose 1-diphosphate (R01132, EC 2.4.2.8). Catalysed by hypoxanthine phosphoribosyltransferase: hpt.
- Dimethylallyl diphosphate <=> tRNA containing 6-isopentenyladenosine. Dimethylallyl diphosphate + tRNA adenine <=> Diphosphate + tRNA containing 6-isopentenyladenosine (R01122, EC 2.5.1.75). Catalysed by tRNA dimethylallyltransferase: miaA (AMEJIAPC_01322).
- 3-Methyl-2-oxobutanoic acid <=> L-Valine. L-Valine + H2O + NAD+ <=> 3-Methyl-2-oxobutanoic acid + Ammonia + NADH + H+ (R01434, EC 1.4.1.9). Catalysed by leucine dehydrogenase: ldh (AMEJIAPC_01983).
- (S)-3-Methyl-2-oxopentanoic acid <=> L-Isoleucine. L-Isoleucine + NAD+ + H2O <=> (S)-3-Methyl-2-oxopentanoic acid + Ammonia + NADH + H+ (R02196, EC 1.4.1.9). Catalysed by leucine dehydrogenase: ldh.
- D-Fructose <=> D-Fructose 6-phosphate. ATP + D-Fructose <=> ADP + D-Fructose 6-phosphate (R00760, EC 2.7.1.4). Catalysed by fructokinase: gmuE (AMEJIAPC_02996).
- D-Fructose 1-phosphate <=> Glycerone phosphate. D-Fructose 1-phosphate <=> Glycerone phosphate + D-Glyceraldehyde (R02568, EC 4.1.2.13). Catalysed by fructose-bisphosphate aldolase, class II: fda.
- D-Mannose <=> D-Mannose 6-phosphate. Protein N(pi)-phospho-L-histidine + D-Mannose <=> Protein histidine + D-Mannose 6-phosphate (R02630, EC 2.7.1.191). Catalysed by mannose PTS system EIIA component: manX (AMEJIAPC_00305).
- beta-D-Glucose <=> beta-D-Glucose 6-phosphate. ATP + beta-D-Glucose <=> ADP + beta-D-Glucose 6-phosphate (R01600, EC 2.7.1.2). Catalysed by glucokinase: glk.
- CTP <=> CMP. CTP + H2O <=> CMP + Diphosphate (R00515, EC 3.6.1.9, 3.6.1.-). Catalysed by nucleoside triphosphate diphosphatase: mazG; nucleoside triphosphate pyrophosphatase: yceF (AMEJIAPC_00075), maf (AMEJIAPC_02396).
- CMP <=> Cytidine. CMP + H2O <=> Cytidine + Orthophosphate (R00511, EC 3.1.3.5). Catalysed by 5'/3'-nucleotidase: surE.
- CDP <=> CMP. ATP + CMP <=> ADP + CDP (R00512, EC 2.7.4.25). Catalysed by CMP/dCMP kinase: cmk (AMEJIAPC_00238).
- dCTP <=> dUTP. dCTP + H2O <=> dUTP + Ammonia (R02325, EC 3.5.4.13). Catalysed by dCTP deaminase: dcd (AMEJIAPC_02064).
- dUDP <=> dUMP. ATP + dUMP <=> ADP + dUDP (R02098, EC 2.7.4.9). Catalysed by dTMP kinase: tmk.
- L-Lysine <=> (3S)-3,6-Diaminohexanoate (R00461, EC 5.4.3.2). Catalysed by lysine 2,3-aminomutase: kamA (AMEJIAPC_03028).
- D-Lysine <=> 6-Amino-2-oxohexanoate. D-Lysine + 2-Oxo acid <=> 6-Amino-2-oxohexanoate + D-Amino acid (R02851, EC 2.6.1.21). Catalysed by D-alanine transaminase: dat_1.
- L-Serine <=> Dehydroalanine. L-Serine <=> Dehydroalanine + H2O (R00590, EC 4.3.1.17). Catalysed by L-serine dehydratase: sdaA.
- L-Serine <=> L-Cysteine. L-Serine + Hydrogen sulfide <=> L-Cysteine + H2O (R00891, EC 4.2.1.22). Catalysed by cystathionine beta-synthase: cbs.
- L-Serine <=> 5,10-Methylenetetrahydromethanopterin. L-Serine + 5,6,7,8-Tetrahydromethanopterin <=> 5,10-Methylenetetrahydromethanopterin + Glycine + H2O (R09099, EC 2.1.2.1). Catalysed by glycine hydroxymethyltransferase: glyA2.
- N-Acetyl-D-glucosamine <=> N-Acetyl-alpha-D-glucosamine 1-phosphate. N-Acetyl-D-glucosamine + ATP <=> N-Acetyl-alpha-D-glucosamine 1-phosphate + ADP (R08968, EC 2.7.1.162, 2.7.1.-). Catalysed by N-acetylmuramate 1-kinase: amgK.
- Chitobiose <=> N-Acetyl-D-glucosamine. Chitobiose + H2O <=> 2 N-Acetyl-D-glucosamine (R00022, EC 3.2.1.52). Catalysed by beta-N-acetylhexosaminidase: nagZ (AMEJIAPC_01568).
- Uroporphyrinogen I <=> Coproporphyrinogen I. Uroporphyrinogen I <=> Coproporphyrinogen I + 4 CO2 (R04972, EC 4.1.1.37). Catalysed by uroporphyrinogen decarboxylase: hemE.
- Heme <=> Heme O. Heme + H2O + trans,trans-Farnesyl diphosphate <=> Heme O + Diphosphate (R07411, EC 2.5.1.141). Catalysed by heme o synthase: ctaB (AMEJIAPC_00821).
- Heme O <=> Heme A. Heme O + H2O + 2 Acceptor <=> Heme A + 2 Reduced acceptor (R07412, EC 1.17.99.9). Catalysed by heme a synthase: ctaA (AMEJIAPC_02494).
- Hydroxyproline <=> L-1-Pyrroline-3-hydroxy-5-carboxylate. Hydroxyproline + NAD+ <=> L-1-Pyrroline-3-hydroxy-5-carboxylate + NADH + H+ (R03291, EC 1.5.1.2). Catalysed by pyrroline-5-carboxylate reductase: proC.
- Hydroxyproline <=> L-1-Pyrroline-3-hydroxy-5-carboxylate. Hydroxyproline + NADP+ <=> L-1-Pyrroline-3-hydroxy-5-carboxylate + NADPH + H+ (R03293, EC 1.5.1.2). Catalysed by pyrroline-5-carboxylate reductase: proC.
- alpha-D-Ribose 1-phosphate <=> D-Ribose 5-phosphate (R01057, EC 5.4.2.2). Catalysed by phosphomannomutase / phosphoglucomutase: algC.
- UMP <=> UTP. UTP + H2O <=> UMP + Diphosphate (R00662, EC 3.6.1.9, 3.6.1.-). Catalysed by nucleoside triphosphate diphosphatase: mazG; nucleoside triphosphate pyrophosphatase: yceF, maf.
- UMP <=> Uridine. UMP + H2O <=> Uridine + Orthophosphate (R00963, EC 3.1.3.5). Catalysed by 5'/3'-nucleotidase: surE.
- UMP <=> Uracil. UMP + Diphosphate <=> Uracil + 5-Phospho-alpha-D-ribose 1-diphosphate (R00966, EC 2.4.2.9). Catalysed by uracil phosphoribosyltransferase: upp (AMEJIAPC_00987).
- Riboflavin <=> FMN. FMN + H2O <=> Riboflavin + Orthophosphate (R00548, EC 3.1.3.2). Catalysed by acid phosphatase (class A): phoC (AMEJIAPC_00706).
- Thiamin diphosphate <=> Thiamin monophosphate. Thiamin diphosphate + H2O <=> Thiamin monophosphate + Orthophosphate (R00615, EC 3.6.1.-). Catalysed by ribosome biogenesis GTPase / thiamine phosphate phosphatase: rsgA.
- Thiamin diphosphate <=> Thiamin triphosphate. Thiamin diphosphate + ADP <=> Thiamin triphosphate + AMP (R11319, EC 2.7.4.3). Catalysed by adenylate kinase: adk.
- Inositol 1-phosphate <=> myo-Inositol. Inositol 1-phosphate + H2O <=> myo-Inositol + Orthophosphate (R01185, EC 3.1.3.25). Catalysed by myo-inositol-1(or 4)-monophosphatase: hisN, suhB_1, suhB_2.
- myo-Inositol <=> 2,4,6/3,5-Pentahydroxycyclohexanone. myo-Inositol + NAD+ <=> 2,4,6/3,5-Pentahydroxycyclohexanone + NADH + H+ (R01183, EC 1.1.1.18). Catalysed by myo-inositol 2-dehydrogenase / D-chiro-inositol 1-dehydrogenase: iolG_3 (AMEJIAPC_03006), iolG_4 (AMEJIAPC_03007).
- 2,4,6/3,5-Pentahydroxycyclohexanone <=> 3D-3,5/4-Trihydroxycyclohexane-1,2-dione. 2,4,6/3,5-Pentahydroxycyclohexanone <=> 3D-3,5/4-Trihydroxycyclohexane-1,2-dione + H2O (R02782, EC 4.2.1.44). Catalysed by inosose dehydratase: iolE_2 (AMEJIAPC_03002).
- Menaquinone <=> Menaquinol. Menaquinone + H+ + NADH <=> Menaquinol + NAD+ (R02964, EC 1.6.5.2). Catalysed by NAD(P)H dehydrogenase (quinone): pnpB (AMEJIAPC_01245).
- 2-Polyprenyl-6-methoxyphenol <=> 2-Polyprenyl-6-methoxy-1,4-benzoquinone. 2-Polyprenyl-6-methoxyphenol + Oxygen <=> 2-Polyprenyl-6-methoxy-1,4-benzoquinone + H2O (R08773, EC 1.14.13.-). Catalysed by 2-octaprenyl-6-methoxyphenol hydroxylase: ubiL.
- 2-Polyprenyl-6-methoxy-1,4-benzoquinone <=> 2-Polyprenyl-3-methyl-6-methoxy-1,4-benzoquinone. 2-Polyprenyl-6-methoxy-1,4-benzoquinone + S-Adenosyl-L-methionine <=> 2-Polyprenyl-3-methyl-6-methoxy-1,4-benzoquinone + S-Adenosyl-L-homocysteine (R08774). Catalysed by demethylmenaquinone methyltransferase / 2-methoxy-6-polyprenyl-1,4-benzoquinol methylase: ubiE.
- Links Ubiquinol and Ubiquinone. 2 Ubiquinol + Oxygen + 4 H+ <=> 2 Ubiquinone + 2 H2O + 4 H+ (R11325, EC 7.1.1.7). Catalysed by cytochrome bd ubiquinol oxidase subunit I: cydA (AMEJIAPC_00556), appC (AMEJIAPC_03442); cytochrome bd ubiquinol oxidase subunit II: cydB_1 (AMEJIAPC_00557), cydB_2 (AMEJIAPC_03443).
- meso-2,6-Diaminoheptanedioate <=> UDP-N-acetylmuramoyl-L-alanyl-gamma-D-glutamyl-meso-2,6-diaminopimelate. ATP + UDP-N-acetylmuramoyl-L-alanyl-D-glutamate + meso-2,6-Diaminoheptanedioate <=> ADP + Orthophosphate + UDP-N-acetylmuramoyl-L-alanyl-gamma-D-glutamyl-meso-2,6-diaminopimelate (R02788, EC 6.3.2.13). Catalysed by UDP-N-acetylmuramoyl-L-alanyl-D-glutamate--2,6-diaminopimelate ligase: murE (AMEJIAPC_02920).
- UDP-N-acetylmuramoyl-L-alanyl-gamma-D-glutamyl-meso-2,6-diaminopimelate <=> UDP-N-acetylmuramoyl-L-alanyl-D-glutamyl-6-carboxy-L-lysyl-D-alanyl-D-alanine. ATP + UDP-N-acetylmuramoyl-L-alanyl-gamma-D-glutamyl-meso-2,6-diaminopimelate + D-Alanyl-D-alanine <=> ADP + Orthophosphate + UDP-N-acetylmuramoyl-L-alanyl-D-glutamyl-6-carboxy-L-lysyl-D-alanyl-D-alanine (R04617, EC 6.3.2.10). Catalysed by UDP-N-acetylmuramoyl-tripeptide--D-alanyl-D-alanine ligase: murF (AMEJIAPC_02919).
- UDP-N-acetylmuramoyl-L-alanyl-D-glutamyl-6-carboxy-L-lysyl-D-alanyl-D-alanine <=> Undecaprenyl-diphospho-N-acetylmuramoyl-L-alanyl-D-glutamyl-meso-2,6-diaminopimeloyl-D-alanyl-D-alanine. UDP-N-acetylmuramoyl-L-alanyl-D-glutamyl-6-carboxy-L-lysyl-D-alanyl-D-alanine + di-trans,poly-cis-Undecaprenyl phosphate <=> UMP + Undecaprenyl-diphospho-N-acetylmuramoyl-L-alanyl-D-glutamyl-meso-2,6-diaminopimeloyl-D-alanyl-D-alanine (R05630, EC 2.7.8.13). Catalysed by phospho-N-acetylmuramoyl-pentapeptide-transferase: mraY (AMEJIAPC_02918).
- Undecaprenyl-diphospho-N-acetylmuramoyl-L-alanyl-D-glutamyl-meso-2,6-diaminopimeloyl-D-alanyl-D-alanine <=> Undecaprenyl-diphospho-N-acetylmuramoyl-(N-acetylglucosamine)-L-alanyl-D-glutamyl-meso-2,6-diaminopimeloyl-D-alanyl-D-alanine. Undecaprenyl-diphospho-N-acetylmuramoyl-L-alanyl-D-glutamyl-meso-2,6-diaminopimeloyl-D-alanyl-D-alanine + UDP-N-acetyl-alpha-D-glucosamine <=> Undecaprenyl-diphospho-N-acetylmuramoyl-(N-acetylglucosamine)-L-alanyl-D-glutamyl-meso-2,6-diaminopimeloyl-D-alanyl-D-alanine + UDP (R05032, EC 2.4.1.227). Catalysed by UDP-N-acetylglucosamine--N-acetylmuramyl-(pentapeptide) pyrophosphoryl-undecaprenol N-acetylglucosamine transferase: murG (AMEJIAPC_02915).
- UDP-glucose <=> D-Glucose 1-phosphate. UDP-glucose + H2O <=> UMP + D-Glucose 1-phosphate (R00287, EC 3.6.1.9). Catalysed by nucleoside triphosphate diphosphatase: mazG.
- Sucrose <=> D-Glucose + D-Fructose. Sucrose + H2O <=> D-Fructose + D-Glucose (R00801, EC 3.2.1.20). Catalysed by alpha-glucosidase: malL (AMEJIAPC_00700).
- alpha,alpha'-Trehalose 6-phosphate <=> alpha,alpha-Trehalose. alpha,alpha'-Trehalose 6-phosphate + H2O <=> alpha,alpha-Trehalose + Orthophosphate (R02778, EC 3.1.3.12). Catalysed by trehalose 6-phosphate phosphatase: otsB (AMEJIAPC_02456).
- D-Glucuronolactone <=> D-Glucarate. D-Glucuronolactone + NAD+ + 2 H2O <=> D-Glucarate + NADH + H+ (R02957, EC 1.2.1.3). Catalysed by aldehyde dehydrogenase (NAD+): ald_2.
- O-Succinyl-L-homoserine <=> L-Homocysteine. O-Succinyl-L-homoserine + Hydrogen sulfide <=> L-Homocysteine + Succinate (R01288, EC 2.5.1.-). Catalysed by O-succinylhomoserine sulfhydrylase: metZ (AMEJIAPC_02059).
- Indolepyruvate <=> Indole-3-acetaldehyde. Indolepyruvate <=> Indole-3-acetaldehyde + CO2 (R01974, EC 4.1.1.74). Catalysed by indolepyruvate decarboxylase: ipdC (AMEJIAPC_01938).
- Indole-3-acetaldehyde <=> Indole-3-acetate. Indole-3-acetaldehyde + NAD+ + H2O <=> Indole-3-acetate + NADH + H+ (R02678, EC 1.2.1.3). Catalysed by aldehyde dehydrogenase (NAD+): ald_2.
- (Indol-3-yl)acetamide <=> Indole-3-acetate. (Indol-3-yl)acetamide + H2O <=> Indole-3-acetate + Ammonia (R03096, EC 3.5.1.4). Catalysed by amidase: gatA_1, amiC_1, gatA_3.
- L-Formylkynurenine <=> Formylanthranilate. L-Formylkynurenine + H2O <=> Formylanthranilate + L-Alanine (R03936, EC 3.7.1.3). Catalysed by kynureninase: kynU.
- Formylanthranilate <=> Anthranilate. Formylanthranilate + H2O <=> Formate + Anthranilate (R00988, EC 3.5.1.9). Catalysed by arylformamidase: kynB.
- Anthranilate <=> L-Kynurenine. L-Kynurenine + H2O <=> Anthranilate + L-Alanine (R00987, EC 3.7.1.3). Catalysed by kynureninase: kynU.
- 3-Hydroxyanthranilate <=> Cinnavalininate. 2 3-Hydroxyanthranilate + 4 Oxygen <=> Cinnavalininate + 2 Superoxide + 2 Hydrogen peroxide + 2 H+ (R02670, EC 1.11.1.21, 1.11.1.6). Catalysed by catalase: katE (AMEJIAPC_01441); catalase-peroxidase: katG.
- Nicotinate D-ribonucleotide <=> Deamino-NAD+. Deamino-NAD+ + H2O <=> AMP + Nicotinate D-ribonucleotide (R03004, EC 3.6.1.22, 3.6.1.9). Catalysed by NAD+ diphosphatase: nudC (AMEJIAPC_00998); nucleoside triphosphate diphosphatase: mazG.
- Nicotinate D-ribonucleotide <=> Nicotinate D-ribonucleoside. Nicotinate D-ribonucleotide + H2O <=> Nicotinate D-ribonucleoside + Orthophosphate (R03346, EC 3.1.3.5). Catalysed by 5'/3'-nucleotidase: surE.
- NAD+ <=> NADP+. ATP + NAD+ <=> ADP + NADP+ (R00104, EC 2.7.1.23). Catalysed by NAD+ kinase: nadK (AMEJIAPC_02351).
- NAD+ <=> Nicotinamide. NAD+ + Histone N6-acetyl-L-lysine + H2O <=> Nicotinamide + Histone-L-lysine + O-Acetyl-ADP-ribose + H+ (R10633, EC 2.3.1.286). Catalysed by NAD-dependent protein deacetylase/lipoamidase: cobB (AMEJIAPC_01182).
- NAD+ <=> Nicotinamide. NAD+ + Protein N6-acetyl-L-lysine + H2O <=> Nicotinamide + Protein lysine + O-Acetyl-ADP-ribose + H+ (R10634, EC 2.3.1.286). Catalysed by NAD-dependent protein deacetylase/lipoamidase: cobB.
- NAD+ <=> NADP+. NADPH + NAD+ + H+ <=> NADP+ + NADH + H+ (R13176, EC 7.1.1.1). Catalysed by proton-translocating NAD(P)+ transhydrogenase subunit beta: pntB (AMEJIAPC_00124).
